AGORA 1.03 Bacteroides pyogenes DSM20611: Purine catabolism
Organism: Bacteroides pyogenes DSM20611
10 reactions and 10 genes.

1. 5aizc decarboxylase (5AIZCDC)
   5-amino-1-(5-phospho-D-ribosyl)imidazole-4-carboxylate + H+ -> 5-amino-1-(5-phospho-D-ribosyl)imidazole + CO2  (cytosol)
   Genes: (unknown gene and g.207059.CDS.2386) or g.207059.CDS.2386

2. adenosine hydrolase (ADNUC), EC 3.2.2.1, 3.2.2.7, 3.2.2.8
   Adenosine + H2O -> Adenine + D-ribose  (cytosol)
   Genes: g.207059.CDS.3024

3. Purine-Nucleoside Phosphorylase (Deoxyadenosine) (PUNP2), EC 2.4.2.1
   2-deoxyadenosine + phosphate <-> 2-Deoxy-D-ribose 1-phosphate + Adenine  (cytosol)
   Genes: g.207059.CDS.293 or g.207059.CDS.1510

4. Purine-Nucleoside Phosphorylase (Deoxyguanosine) (PUNP4), EC 2.4.2.1, 2.4.2.4
   Deoxyguanosine + phosphate <-> 2-Deoxy-D-ribose 1-phosphate + Guanine  (cytosol)
   Genes: g.207059.CDS.293 or g.207059.CDS.1510

5. Purine-Nucleoside Phosphorylase (Deoxyinosine) (PUNP6), EC 2.4.2.1, 2.4.2.4
   Deoxyinosine + phosphate <-> 2-Deoxy-D-ribose 1-phosphate + Hypoxanthine  (cytosol)
   Genes: g.207059.CDS.1510 or g.207059.CDS.293

6. Purine-Nucleoside Phosphorylase (Inosine) (PUNP5), EC 2.4.2.1, 2.4.2.15
   Inosine + phosphate <-> Hypoxanthine + alpha-D-Ribose 1-phosphate  (cytosol)
   Genes: g.207059.CDS.1510 or g.207059.CDS.293

7. Purine-Nucleoside Phosphorylase (Guanosine) (PUNP3), EC 2.4.2.1, 2.4.2.15
   Guanosine + phosphate <-> Guanine + alpha-D-Ribose 1-phosphate  (cytosol)
   Genes: g.207059.CDS.293 or g.207059.CDS.1510

8. 5-Nucleotidase (IMP) (NTD11), EC 3.1.3.5, 3.1.3.99
   H2O + IMP -> Inosine + phosphate  (cytosol)
   Genes: g.207059.CDS.2140 or g.207059.CDS.1596 or g.207059.CDS.1146

9. Ureidoglycine aminohydrolase (URDGLYAH)
   H2O + Ureidoglycine <-> Ammonium + (-)-Ureidoglycolate  (cytosol)
   Genes: g.207059.CDS.2243

10. xanthine phosphoribosyltransferase (XPPT), EC 2.4.2.22, 2.4.2.8
   5-Phospho-alpha-D-ribose 1-diphosphate + Xanthine -> Diphosphate + Xanthosine 5-phosphate  (cytosol)
   Genes: g.207059.CDS.672 or g.207059.CDS.366